One subsystem of 166488Maize_C4GEM_vs1.0 (rtsantos3/RiceMM), a genome-scale metabolic model of an organism or community that the file does not name: 3 reactions.
The model file names no subsystems; reactions are grouped by the subsystem or pathway that their identifiers have in BiGG, VMH, KEGG or MetaCyc, so a group may be only a fragment of its pathway.

- L-Cysteate -> Taurine + CO2_c in the cytosol . glutamate decarboxylase 2 (GAD 2), no gene assigned.
- (5-L-Glutamyl)-peptide + Taurine -> Peptide + 5-L-Glutamyl-taurine in the cytosol . gamma-glutamyltranspeptidase family protein, no gene assigned.
- 3-Sulfino-L-alanine -> Hypotaurine + CO2_c in the cytosol . glutamate decarboxylase 2 (GAD 2), no gene assigned.

Subsystem: Taurine and hypotaurine metabolism